2-Oxocarboxylic acid metabolism - Corynebacterium diphtheriae NCTC 13129
KEGG pathway cdi01210
Organism: Corynebacterium diphtheriae NCTC 13129 (Prokaryotes > Bacteria > Actinomycetota > Corynebacterium)
Projected from a reference pathway through KEGG orthologs, so not all of it need apply to this organism.
Class: Pathway map

2-Oxocarboxylic acids, also called 2-oxo acids and alpha-keto acids, are the most elementary set of metabolites that includes pyruvate (2-oxopropanoate), 2-oxobutanoate, oxaloacetate (2-oxosuccinate) and 2-oxoglutarate. This diagram illustrates the architecture of chain extension and modification reaction modules for 2-oxocarboxylic acids. The chain extension module RM001 is a tricarboxylic pathway where acetyl-CoA derived carbon is used to extend the chain length by one. The chain modification modules RM002 (including RM032) and RM033, together with a reductive amination step (RC00006 or RC00036), generate basic and branched-chain amino acids, respectively. The modification module RM030 is used in the biosynthesis of glucosinolates, a class of plant secondary metabolites, for conversion to oxime followed by addition of thio-glucose moiety. Furthermore, the chain extension from 2-oxoadipate to 2-oxosuberate is followed by coenzyme B biosynthesis in methonogenic archaea.

Valine/isoleucine biosynthesis, pyruvate => valine / 2-oxobutanoate => isoleucine (module M00019, complete in this genome)
1. Pyruvate => (S)-2-Acetolactate. (S)-2-Acetolactate + CO2 <=> 2 Pyruvate (R00226, EC 2.2.1.6). Catalysed by acetolactate synthase I/II/III large subunit: ilvB (DIP1098); acetolactate synthase I/III small subunit: ilvH (DIP1099).
2. (S)-2-Acetolactate <=> 3-Hydroxy-3-methyl-2-oxobutanoic acid (R05071, EC 1.1.1.86). Catalysed by ketol-acid reductoisomerase: ilvC (DIP1100).
3. 3-Hydroxy-3-methyl-2-oxobutanoic acid => (R)-2,3-Dihydroxy-3-methylbutanoate. (R)-2,3-Dihydroxy-3-methylbutanoate + NADP+ <=> 3-Hydroxy-3-methyl-2-oxobutanoic acid + NADPH + H+ (R04440, EC 1.1.1.86). Catalysed by ketol-acid reductoisomerase: ilvC.
* Alternative to steps 2-3: (S)-2-Acetolactate => (R)-2,3-Dihydroxy-3-methylbutanoate. (R)-2,3-Dihydroxy-3-methylbutanoate + NADP+ <=> (S)-2-Acetolactate + NADPH + H+ (R04439, EC 1.1.1.86). Catalysed by ketol-acid reductoisomerase: ilvC.
4. (R)-2,3-Dihydroxy-3-methylbutanoate => 3-Methyl-2-oxobutanoic acid. (R)-2,3-Dihydroxy-3-methylbutanoate <=> 3-Methyl-2-oxobutanoic acid + H2O (R04441, EC 4.2.1.9). Catalysed by dihydroxy-acid dehydratase: ilvD (DIP1096).
5. 3-Methyl-2-oxobutanoic acid <=> L-Valine. L-Valine + 2-Oxoglutarate <=> 3-Methyl-2-oxobutanoic acid + L-Glutamate (R01214, EC 2.6.1.42). Catalysed by branched-chain amino acid aminotransferase: ilvE (DIP1636).
6. New starting compound: 2-Oxobutanoate => (S)-2-Aceto-2-hydroxybutanoate. Pyruvate + 2-Oxobutanoate <=> (S)-2-Aceto-2-hydroxybutanoate + CO2 (R08648, EC 2.2.1.6). Catalysed by acetolactate synthase I/II/III large subunit: ilvB; acetolactate synthase I/III small subunit: ilvH.
7. (S)-2-Aceto-2-hydroxybutanoate <=> (R)-3-Hydroxy-3-methyl-2-oxopentanoate (R05069, EC 1.1.1.86). Catalysed by ketol-acid reductoisomerase: ilvC.
8. (R)-3-Hydroxy-3-methyl-2-oxopentanoate => (R)-2,3-Dihydroxy-3-methylpentanoate. (R)-2,3-Dihydroxy-3-methylpentanoate + NADP+ <=> (R)-3-Hydroxy-3-methyl-2-oxopentanoate + NADPH + H+ (R05068, EC 1.1.1.86). Catalysed by ketol-acid reductoisomerase: ilvC.
9. (R)-2,3-Dihydroxy-3-methylpentanoate => (S)-3-Methyl-2-oxopentanoic acid. (R)-2,3-Dihydroxy-3-methylpentanoate <=> (S)-3-Methyl-2-oxopentanoic acid + H2O (R05070, EC 4.2.1.9). Catalysed by dihydroxy-acid dehydratase: ilvD.
10. (S)-3-Methyl-2-oxopentanoic acid <=> L-Isoleucine. L-Isoleucine + 2-Oxoglutarate <=> (S)-3-Methyl-2-oxopentanoic acid + L-Glutamate (R02199, EC 2.6.1.42). Catalysed by branched-chain amino acid aminotransferase: ilvE.

Citrate cycle, first carbon oxidation, oxaloacetate => 2-oxoglutarate (module M00010, complete in this genome)
1. Oxaloacetate + Acetyl-CoA => Citrate. Citrate + CoA <=> Acetyl-CoA + H2O + Oxaloacetate (R00351, EC 2.3.3.1). Catalysed by citrate synthase: gltA (DIP0785).
2. Citrate => Isocitrate. Citrate <=> cis-Aconitate + H2O (R01325, EC 4.2.1.3). Catalysed by aconitate hydratase: acnA (DIP1283). Then: Isocitrate <=> cis-Aconitate + H2O (R01900, EC 4.2.1.3). Catalysed by aconitate hydratase: acnA. Alternatively: Citrate <=> Isocitrate (R01324, EC 4.2.1.3). Catalysed by aconitate hydratase: acnA.
3. Isocitrate => 2-Oxoglutarate. Isocitrate + NADP+ <=> Oxalosuccinate + NADPH + H+ (R01899, EC 1.1.1.42). Catalysed by isocitrate dehydrogenase: icd (DIP0631). Then: Oxalosuccinate <=> 2-Oxoglutarate + CO2 (R00268, EC 1.1.1.42). Catalysed by isocitrate dehydrogenase: icd. Alternatively: Isocitrate + NADP+ <=> 2-Oxoglutarate + CO2 + NADPH + H+ (R00267, EC 1.1.1.42). Catalysed by isocitrate dehydrogenase: icd.

Ornithine biosynthesis, glutamate => ornithine (module M00028, complete in this genome)
1. L-Glutamate => N-Acetyl-L-glutamate. Acetyl-CoA + L-Glutamate <=> CoA + N-Acetyl-L-glutamate (R00259, EC 2.3.1.1). Catalysed by glutamate N-acetyltransferase / amino-acid N-acetyltransferase: argJ (DIP1168); N-acetylglutamate synthase: DIP2046.
2. N-Acetyl-L-glutamate => N-Acetyl-L-glutamate 5-phosphate. ATP + N-Acetyl-L-glutamate <=> ADP + N-Acetyl-L-glutamate 5-phosphate (R02649, EC 2.7.2.8). Catalysed by acetylglutamate kinase: argB (DIP1169).
3. N-Acetyl-L-glutamate 5-phosphate => N-Acetyl-L-glutamate 5-semialdehyde. N-Acetyl-L-glutamate 5-semialdehyde + Orthophosphate + NADP+ <=> N-Acetyl-L-glutamate 5-phosphate + NADPH + H+ (R03443, EC 1.2.1.38). Catalysed by N-acetyl-gamma-glutamyl-phosphate reductase: argC (DIP1167).
4. N-Acetyl-L-glutamate 5-semialdehyde => N-Acetylornithine. N-Acetylornithine + 2-Oxoglutarate <=> N-Acetyl-L-glutamate 5-semialdehyde + L-Glutamate (R02283, EC 2.6.1.11). Catalysed by acetylornithine/N-succinyldiaminopimelate aminotransferase: argD (DIP1170).
5. N-Acetylornithine => L-Ornithine. N-Acetylornithine + L-Glutamate <=> L-Ornithine + N-Acetyl-L-glutamate (R02282, EC 2.3.1.35). Catalysed by glutamate N-acetyltransferase / amino-acid N-acetyltransferase: argJ.

Leucine biosynthesis, 2-oxoisovalerate => 2-oxoisocaproate (module M00432, complete in this genome)
1. 3-Methyl-2-oxobutanoic acid + Acetyl-CoA => alpha-Isopropylmalate. alpha-Isopropylmalate + CoA <=> Acetyl-CoA + 3-Methyl-2-oxobutanoic acid + H2O (R01213, EC 2.3.3.13). Catalysed by 2-isopropylmalate synthase: leuA (DIP0266).
2. alpha-Isopropylmalate => (2R,3S)-3-Isopropylmalate. alpha-Isopropylmalate <=> 2-Isopropylmaleate + H2O (R03968, EC 4.2.1.33). Catalysed by 3-isopropylmalate/(R)-2-methylmalate dehydratase large subunit: leuC (DIP1127); 3-isopropylmalate/(R)-2-methylmalate dehydratase small subunit: leuD (DIP1128). Then: (2R,3S)-3-Isopropylmalate <=> 2-Isopropylmaleate + H2O (R04001, EC 4.2.1.33). Catalysed by 3-isopropylmalate/(R)-2-methylmalate dehydratase large subunit: leuC; 3-isopropylmalate/(R)-2-methylmalate dehydratase small subunit: leuD.
3. (2R,3S)-3-Isopropylmalate => 4-Methyl-2-oxopentanoate. (2R,3S)-3-Isopropylmalate + NAD+ <=> (2S)-2-Isopropyl-3-oxosuccinate + NADH + H+ (R04426, EC 1.1.1.85). Catalysed by 3-isopropylmalate dehydrogenase: leuB (DIP1105). Then: 4-Methyl-2-oxopentanoate + CO2 <=> (2S)-2-Isopropyl-3-oxosuccinate (R01652). Non-enzymatic.

Isoleucine biosynthesis, pyruvate => 2-oxobutanoate (module M00535, partly present)
1. Pyruvate => (R)-2-Methylmalate. Reaction R07399. No gene is listed for this step.
2. (R)-2-Methylmalate => 2-Methylmaleate. (R)-2-Methylmalate <=> 2-Methylmaleate + H2O (R03896, EC 4.2.1.35). Catalysed by 3-isopropylmalate/(R)-2-methylmalate dehydratase large subunit: leuC; 3-isopropylmalate/(R)-2-methylmalate dehydratase small subunit: leuD.
3. 2-Methylmaleate => D-erythro-3-Methylmalate. 2-Methylmaleate + H2O <=> D-erythro-3-Methylmalate (R03898, EC 4.2.1.35). Catalysed by 3-isopropylmalate/(R)-2-methylmalate dehydratase large subunit: leuC; 3-isopropylmalate/(R)-2-methylmalate dehydratase small subunit: leuD.
4. D-erythro-3-Methylmalate => 2-Oxobutanoate. 2-Oxobutanoate + CO2 + NADH + H+ <=> D-erythro-3-Methylmalate + NAD+ (R00994, EC 1.1.1.85). Catalysed by 3-isopropylmalate dehydrogenase: leuB.

Further reactions
* L-Aspartate => 4-Phospho-L-aspartate. ATP + L-Aspartate <=> ADP + 4-Phospho-L-aspartate (R00480, EC 2.7.2.4). Catalysed by aspartate kinase: lysC (DIP0277).
* 4-Phospho-L-aspartate => L-Aspartate 4-semialdehyde. L-Aspartate 4-semialdehyde + Orthophosphate + NADP+ <=> 4-Phospho-L-aspartate + NADPH + H+ (R02291, EC 1.2.1.11). Catalysed by aspartate-semialdehyde dehydrogenase: asd (DIP0279).
* 2-Oxoglutarate <=> L-Glutamate. L-Alanine + 2-Oxoglutarate <=> Pyruvate + L-Glutamate (R00258, EC 2.6.1.2). Catalysed by alanine-synthesizing transaminase: DIP2136.
* 2-Oxoglutarate => Succinyl-CoA. 2-Oxoglutarate + CoA + NAD+ <=> Succinyl-CoA + CO2 + NADH + H+ (R08549, EC 1.2.1.105). Catalysed by dihydrolipoyl dehydrogenase: lpd (DIP0368); multifunctional 2-oxoglutarate metabolism enzyme: odhA (DIP1002).
* 2-Oxoadipate => Glutaryl-CoA. 2-Oxoadipate + CoA + NAD+ <=> Glutaryl-CoA + CO2 + NADH + H+ (R01933, EC 1.2.1.-). Catalysed by dihydrolipoyl dehydrogenase: lpd.
* Pyruvate => Acetyl-CoA. Pyruvate + CoA + NAD+ <=> Acetyl-CoA + CO2 + NADH + H+ (R00209, EC 1.2.1.104). Catalysed by pyruvate dehydrogenase E1 component: aceE (DIP1687); dihydrolipoyl dehydrogenase: lpd; pyruvate dehydrogenase E2 component (dihydrolipoyllysine-residue acetyltransferase): pdhC (DIP1639).
* (S)-2-Acetolactate => (R)-Acetoin. (S)-2-Acetolactate <=> (R)-Acetoin + CO2 (R02948, EC 4.1.1.5). Catalysed by acetolactate decarboxylase: DIP0990.
* 3-Methyl-2-oxobutanoic acid => 2-Methylpropanoyl-CoA. 3-Methyl-2-oxobutanoic acid + CoA + NAD+ <=> 2-Methylpropanoyl-CoA + CO2 + NADH + H+ (R01210, EC 1.2.1.25). Catalysed by dihydrolipoyl dehydrogenase: lpd.
* 2-Oxobutanoate <=> (S)-2-Aminobutanoate. (S)-2-Aminobutanoate + 2-Oxoglutarate <=> 2-Oxobutanoate + L-Glutamate (R10991, EC 2.6.1.42). Catalysed by branched-chain amino acid aminotransferase: ilvE.
* (S)-3-Methyl-2-oxopentanoic acid => (S)-2-Methylbutanoyl-CoA. (S)-3-Methyl-2-oxopentanoic acid + CoA + NAD+ <=> (S)-2-Methylbutanoyl-CoA + CO2 + NADH + H+ (R03171, EC 1.2.1.25). Catalysed by dihydrolipoyl dehydrogenase: lpd.
* alpha-Isopropylmalate => (2R,3S)-3-Isopropylmalate. (2R,3S)-3-Isopropylmalate <=> alpha-Isopropylmalate (R10170, EC 4.2.1.33). Catalysed by 3-isopropylmalate/(R)-2-methylmalate dehydratase large subunit: leuC; 3-isopropylmalate/(R)-2-methylmalate dehydratase small subunit: leuD.
* (2R,3S)-3-Isopropylmalate => 4-Methyl-2-oxopentanoate. (2R,3S)-3-Isopropylmalate + NAD+ <=> 4-Methyl-2-oxopentanoate + CO2 + NADH + H+ (R10052, EC 1.1.1.85). Catalysed by 3-isopropylmalate dehydrogenase: leuB.
* 4-Methyl-2-oxopentanoate <=> L-Leucine. L-Leucine + 2-Oxoglutarate <=> 4-Methyl-2-oxopentanoate + L-Glutamate (R01090, EC 2.6.1.42). Catalysed by branched-chain amino acid aminotransferase: ilvE.
* 4-Methyl-2-oxopentanoate => 3-Methylbutanoyl-CoA. 4-Methyl-2-oxopentanoate + CoA + NAD+ <=> 3-Methylbutanoyl-CoA + CO2 + NADH + H+ (R01651, EC 1.2.1.25). Catalysed by dihydrolipoyl dehydrogenase: lpd.
* 2-(2'-Methylthio)ethylmalic acid <=> 3-(2'-Methylthio)ethylmalic acid (R08620, EC 4.2.1.170). Catalysed by 3-isopropylmalate/(R)-2-methylmalate dehydratase large subunit: leuC.
* Links 2-Oxo-5-methylthiopentanoic acid and Homomethionine. 2-Oxo-5-methylthiopentanoic acid + L-Amino acid <=> Homomethionine + 2-Oxo acid (R08622, EC 2.6.1.-). Catalysed by branched-chain amino acid aminotransferase: ilvE.
* 2-(3'-Methylthio)propylmalic acid <=> 3-(3'-Methylthio)propylmalic acid (R08624, EC 4.2.1.170). Catalysed by 3-isopropylmalate/(R)-2-methylmalate dehydratase large subunit: leuC.
* Links 2-Oxo-6-methylthiohexanoic acid and Dihomomethionine. 2-Oxo-6-methylthiohexanoic acid + L-Amino acid <=> Dihomomethionine + 2-Oxo acid (R08626, EC 2.6.1.-). Catalysed by branched-chain amino acid aminotransferase: ilvE.
* 2-(4'-Methylthio)butylmalic acid <=> 3-(4'-Methylthio)butylmalic acid (R08628, EC 4.2.1.170). Catalysed by 3-isopropylmalate/(R)-2-methylmalate dehydratase large subunit: leuC.
* 2-(5'-Methylthio)pentylmalic acid <=> 3-(5'-Methylthio)pentylmalic acid (R08634, EC 4.2.1.170). Catalysed by 3-isopropylmalate/(R)-2-methylmalate dehydratase large subunit: leuC.
* 2-(6'-Methylthio)hexylmalic acid <=> 3-(6'-Methylthio)hexylmalic acid (R08641, EC 4.2.1.170). Catalysed by 3-isopropylmalate/(R)-2-methylmalate dehydratase large subunit: leuC.
* 2-(7'-Methylthio)heptylmalic acid <=> 3-(7'-Methylthio)heptylmalic acid (R08645, EC 4.2.1.170). Catalysed by 3-isopropylmalate/(R)-2-methylmalate dehydratase large subunit: leuC.

Modules complete in this genome
* Valine/isoleucine biosynthesis, pyruvate => valine / 2-oxobutanoate => isoleucine (M00019)
* Ornithine biosynthesis, glutamate => ornithine (M00028)
* Citrate cycle, first carbon oxidation, oxaloacetate => 2-oxoglutarate (M00010)
* Citrate cycle, second carbon oxidation, 2-oxoglutarate => oxaloacetate (M00011)
* Leucine biosynthesis, 2-oxoisovalerate => 2-oxoisocaproate (M00432)
* Pyruvate oxidation, pyruvate => acetyl-CoA (M00307)

Related pathways
* Citrate cycle (TCA cycle); Arginine biosynthesis; Alanine, aspartate and glutamate metabolism; Glycine, serine and threonine metabolism; Cysteine and methionine metabolism; Valine, leucine and isoleucine biosynthesis; Lysine biosynthesis; Lysine degradation; Pyruvate metabolism; Propanoate metabolism; Methane metabolism
